Biosynthesis of nucleotide sugars - Rickettsia massiliae AZT80
KEGG pathway rmi01250
Organism: Rickettsia massiliae AZT80 (Prokaryotes > Bacteria > Alphaproteobacteria > Rickettsia)
Derived from the reference map by orthology, which does not show that the pathway is active here.
Class: Pathway map

CMP-KDO biosynthesis, ribulose-5P => CMP-KDO (module M00063, partly present):
1) D-Ribulose 5-phosphate => D-Arabinose 5-phosphate. D-Arabinose 5-phosphate <=> D-Ribulose 5-phosphate (R01530, EC 5.3.1.13). Catalysed by arabinose-5-phosphate isomerase: RMB_04705.
2) D-Arabinose 5-phosphate => 3-Deoxy-D-manno-octulosonate 8-phosphate. 3-Deoxy-D-manno-octulosonate 8-phosphate + Orthophosphate <=> Phosphoenolpyruvate + D-Arabinose 5-phosphate + H2O (R03254, EC 2.5.1.55). Catalysed by 2-dehydro-3-deoxyphosphooctonate aldolase (KDO 8-P synthase): RMB_00715.
3) 3-Deoxy-D-manno-octulosonate 8-phosphate => 3-Deoxy-D-manno-octulosonate. Reaction R03350. No gene is listed for this step.
4) 3-Deoxy-D-manno-octulosonate => CMP-3-deoxy-D-manno-octulosonate. CTP + 3-Deoxy-D-manno-octulosonate <=> Diphosphate + CMP-3-deoxy-D-manno-octulosonate (R03351, EC 2.7.7.38). Catalysed by 3-deoxy-manno-octulosonate cytidylyltransferase (CMP-KDO synthetase): RMB_05410.

Further reactions:
- N-Acetyl-alpha-D-glucosamine 1-phosphate => UDP-N-acetyl-alpha-D-glucosamine. UTP + N-Acetyl-alpha-D-glucosamine 1-phosphate <=> Diphosphate + UDP-N-acetyl-alpha-D-glucosamine (R00416, EC 2.7.7.23). Catalysed by UDP-N-acetylglucosamine pyrophosphorylase: RMB_04330.
- UDP-N-acetyl-alpha-D-glucosamine => UDP-N-acetyl-3-(1-carboxyvinyl)-D-glucosamine. Phosphoenolpyruvate + UDP-N-acetyl-alpha-D-glucosamine <=> UDP-N-acetyl-3-(1-carboxyvinyl)-D-glucosamine + Orthophosphate (R00660, EC 2.5.1.7). Catalysed by UDP-N-acetylglucosamine 1-carboxyvinyltransferase: RMB_03555.
- UDP-N-acetyl-3-(1-carboxyvinyl)-D-glucosamine => UDP-N-acetylmuramate. UDP-N-acetylmuramate + NAD+ <=> UDP-N-acetyl-3-(1-carboxyvinyl)-D-glucosamine + NADH + H+ (R03191, EC 1.3.1.98). Catalysed by UDP-N-acetylmuramate dehydrogenase: murB (RMB_06480).
- UDP-N-acetyl-3-(1-carboxyvinyl)-D-glucosamine => UDP-N-acetylmuramate. UDP-N-acetylmuramate + NADP+ <=> UDP-N-acetyl-3-(1-carboxyvinyl)-D-glucosamine + NADPH + H+ (R03192, EC 1.3.1.98). Catalysed by UDP-N-acetylmuramate dehydrogenase: murB.
- D-Mannose 6-phosphate <=> D-Mannose 1-phosphate (R01818, EC 5.4.2.8). Catalysed by phosphomannomutase: RMB_04725.
- dTDP-4-dehydro-beta-L-rhamnose => dTDP-L-rhamnose. dTDP-L-rhamnose + NADP+ <=> dTDP-4-dehydro-beta-L-rhamnose + NADPH + H+ (R02777, EC 1.1.1.133). Catalysed by dTDP-4-dehydrorhamnose reductase: RMB_05785.
- UDP-2-acetamido-2,6-dideoxy-beta-L-talose <=> UDP-N-acetyl-beta-L-fucosamine (R10676, EC 5.1.3.28). Catalysed by UDP-N-acetyl-L-fucosamine synthase: RMB_05775.
- UDP-glucose => UDP-glucuronate. UDP-glucose + H2O + 2 NAD+ <=> UDP-glucuronate + 2 NADH + 2 H+ (R00286, EC 1.1.1.22). Catalysed by UDPglucose 6-dehydrogenase: RMB_01865.
- UDP-N-acetyl-alpha-D-glucosamine <=> UDP-N-acetyl-D-mannosamine (R00420, EC 5.1.3.14). Catalysed by UDP-N-acetylglucosamine 2-epimerase (non-hydrolysing): RMB_05775.
- UDP-glucose <=> UDP-alpha-D-galactose (R00291, EC 5.1.3.2). Catalysed by UDP-glucose 4-epimerase: RMB_05780.
